One subsystem of SRR9222464.asm1 (Gibbons-Lab/2021_microbiome_course_data), a genome-scale metabolic model of an organism or community that the file does not name: 10 reactions and 7 genes.
The model file names no subsystems; reactions are grouped by the subsystem or pathway that their identifiers have in BiGG, VMH, KEGG or MetaCyc, so a group may be only a fragment of its pathway.

1. Murein D,D-carboxypeptidase (murein5p3p) (periplasm), EC 3.4.16.4
   H2O + Two linked disacharide pentapeptide and tripeptide murein units (uncrosslinked, middle of chain) → D-Alanine + Two linked disacharide tetrapeptide and tripeptide murein units (uncrosslinked, middle of chain)  (periplasm)
   Genes: k141_131_69 or k141_84_69

2. Murein polymerizing transglycosylase
   2 Undecaprenyl-diphospho-N-acetylmuramoyl-(N-acetylglucosamine)-L-ala-D-glu-meso-2,6-diaminopimeloyl-D-ala-D-ala [cytosol] → 2 H+ [cytosol] + Two linked disacharide pentapeptide murein units (uncrosslinked, middle of chain) [periplasm] + 2 Undecaprenyl diphosphate [cytosol]
   Genes: k141_12_60 or k141_168_44 or k141_189_19 or k141_189_20 or (k141_12_108 and k141_189_19) or (k141_12_60 and k141_189_19)

3. Murein crosslinking transpeptidase 1A:(A2pm->D-ala) (periplasm)
   Two linked disacharide pentapeptide murein units (uncrosslinked, middle of chain) → D-Alanine + Two disacharide linked murein units, pentapeptide crosslinked tetrapeptide (A2pm->D-ala) (middle of chain)  (periplasm)
   Genes: k141_12_108 or k141_12_60 or k141_168_44 or k141_189_20 or (k141_12_60 and k141_189_20)

4. Murein D,D-carboxypeptidase (murein5px4p) (periplasm), EC 3.4.16.4
   H2O + Two disacharide linked murein units, pentapeptide crosslinked tetrapeptide (A2pm->D-ala) (middle of chain) → D-Alanine + Two disacharide linked murein units, tetrapeptide corsslinked tetrapeptide (A2pm->D-ala) (middle of chain)  (periplasm)
   Genes: k141_131_69 or k141_84_69

5. Murein crosslinking transpeptidase 1B:(A2pm->A2pm) (periplasm)
   Two linked disacharide pentapeptide murein units (uncrosslinked, middle of chain) → D-Alanyl-D-alanine + Two disacharide linked murein units, pentapeptide corsslinked tripeptide (A2pm->A2pm) (middle of chain)  (periplasm)
   Genes: k141_12_108 or k141_12_60 or k141_168_44

6. Murein D,D-carboxypeptidase (murein5p5p) (periplasm), EC 3.4.16.4
   H2O + Two linked disacharide pentapeptide murein units (uncrosslinked, middle of chain) → D-Alanine + Two linked disacharide pentapeptide and tetrapeptide murein units (uncrosslinked, middle of chain)  (periplasm)
   Genes: k141_131_69 or k141_84_69

7. Murein D,D-carboxypeptidase (murein5p4p) (periplasm), EC 3.4.16.4
   H2O + Two linked disacharide pentapeptide and tetrapeptide murein units (uncrosslinked, middle of chain) → D-Alanine + Two linked disacharide tetrapeptide murein units (uncrosslinked, middle of chain)  (periplasm)
   Genes: k141_131_69 or k141_84_69

8. Murein polymerizing transglycosylase 2 (three linked units)
   Two linked disacharide pentapeptide murein units (uncrosslinked, middle of chain) [periplasm] + Undecaprenyl-diphospho-N-acetylmuramoyl-(N-acetylglucosamine)-L-ala-D-glu-meso-2,6-diaminopimeloyl-D-ala-D-ala [cytosol] → H+ [cytosol] + Three linked disacharide pentapeptide murein units (uncrosslinked, middle of chain) [periplasm] + Undecaprenyl diphosphate [cytosol]
   Genes: k141_12_60 or k141_168_44 or k141_189_19 or (k141_12_108 and k141_189_19) or (k141_12_60 and k141_189_19)

9. Murein crosslinking transpeptidase 1A:(A2pm->D-ala) (periplasm)
   Three linked disacharide pentapeptide murein units (uncrosslinked, middle of chain) → 2 D-Alanine + Three disacharide linked murein units (pentapeptide crosslinked tetrapeptide (A2pm->D-ala) tetrapeptide corsslinked tetrapeptide (A2pm->D-ala)) (middle of chain)  (periplasm)
   Genes: k141_12_108 or k141_12_60 or k141_168_44 or k141_189_20 or (k141_12_60 and k141_189_20)

10. Murein D,D-carboxypeptidase (murein5px4px4p) (periplasm), EC 3.4.16.4
   H2O + Three disacharide linked murein units (pentapeptide crosslinked tetrapeptide (A2pm->D-ala) tetrapeptide corsslinked tetrapeptide (A2pm->D-ala)) (middle of chain) → D-Alanine + Three disacharide linked murein units (tetrapeptide crosslinked tetrapeptide (A2pm->D-ala) & tetrapeptide corsslinked tetrapeptide (A2pm->D-ala)) (middle of chain)  (periplasm)
   Genes: k141_131_69 or k141_84_69

Genes: k141_12_108, k141_12_60, k141_168_44, k141_189_20, k141_131_69, k141_84_69, k141_189_19

Subsystem: Murein Biosynthesis